One subsystem of Diaphorobacter-nitroreducens (paromita98/RECONSTRUCTION-OF-GENOME-SCALE-METABOLIC-MODEL), a genome-scale metabolic model of Diaphorobacter nitroreducens: 57 reactions and 12 genes.

reaction | equation | compartment | EC | gene rule | PMID
2,5-dioxopentanoate:NADP+ 5-oxidoreductase | H2O + NADP + 2,5-Dioxopentanoate <-> 2 H+ + 2-Oxoglutarate + NADPH | cytosol | 1.2.1.26 | NZ_CP016278_1_1146172_1147626 or NZ_CP016278_1_1242320_1243795 or NZ_CP016278_1_2094797_2096215 or NZ_CP016278_1_2209637_2208204 or NZ_CP016278_1_225541_226953 or NZ_CP016278_1_470305_468872 or NZ_CP016278_1_747386_745956 | -
Formyl-CoA hydrolase | H2O + Formyl-CoA -> 2 H+ + CoA + Formate | cytosol | 3.1.2.10 | - | -
Acetaldehyde:NAD+ oxidoreductase | H2O + NAD + Acetaldehyde -> 2 H+ + NADH + Acetate | cytosol | 1.2.1.5 | NZ_CP016278_1_1146172_1147626 or NZ_CP016278_1_1242269_1243768 or NZ_CP016278_1_2094797_2096215 or NZ_CP016278_1_2209637_2208204 or NZ_CP016278_1_225541_226953 or NZ_CP016278_1_747386_745956 | -
3-aminopropanal:NAD+ oxidoreductase | 2 H+ + NADH + beta-Alanine <-> H2O + NAD + 3-Aminopropanal | cytosol | 1.2.1.5 | NZ_CP016278_1_1146172_1147626 or NZ_CP016278_1_1242269_1243768 or NZ_CP016278_1_2094797_2096215 or NZ_CP016278_1_2209637_2208204 or NZ_CP016278_1_225541_226953 or NZ_CP016278_1_747398_745956 | -
Butanoate:CoA ligase (AMP-forming) | ATP + CoA + Butyrate -> PPi + H+ + AMP + Butyryl-CoA | cytosol | 6.2.1.3 | NZ_CP016278_1_2692444_2694141 or NZ_CP016278_1_3506630_3508318 | -
Palmitate:CoA ligase (AMP-forming) | ATP + CoA + Palmitate -> PPi + H+ + AMP + Palmitoyl-CoA | cytosol | 6.2.1.3 | NZ_CP016278_1_2692444_2694141 or NZ_CP016278_1_3506630_3508318 | -
D-Glyceraldehyde:NAD+ oxidoreductase | H2O + NAD + D-Glyceraldehyde -> 2 H+ + NADH + Glycerate | cytosol | 1.2.1.3, 1.1.1.70 | NZ_CP016278_1_1146172_1147626 or NZ_CP016278_1_1242320_1243795 or NZ_CP016278_1_2094797_2096215 or NZ_CP016278_1_2209637_2208204 or NZ_CP016278_1_225541_226953 or NZ_CP016278_1_747398_745956 | -
4-Aminobutyraldehyde:NAD+ oxidoreductase | H2O + NADP + 4-Aminobutanal -> 2 H+ + NADPH + GABA | cytosol | 1.2.1.3, 1.1.1.70 | NZ_CP016278_1_1146172_1147626 or NZ_CP016278_1_1242320_1243795 or NZ_CP016278_1_2094797_2096215 or NZ_CP016278_1_2209637_2208204 or NZ_CP016278_1_225541_226953 or NZ_CP016278_1_747398_745956 | -
4-aminobutanal:NAD+ 1-oxidoreductase | H2O + NAD + 4-Aminobutanal -> 2 H+ + NADH + GABA | cytosol | 1.2.1.3, 1.1.1.70 | NZ_CP016278_1_1146172_1147626 or NZ_CP016278_1_1242320_1243795 or NZ_CP016278_1_2094797_2096215 or NZ_CP016278_1_2209637_2208204 or NZ_CP016278_1_225541_226953 or NZ_CP016278_1_747398_745956 | -
Indole-3-acetaldehyde:NAD+ oxidoreductase | H2O + NAD + Indoleacetaldehyde <-> 2 H+ + NADH + Indoleacetate | cytosol | 1.2.1.3, 1.1.1.70 | NZ_CP016278_1_1146172_1147626 or NZ_CP016278_1_1242320_1243795 or NZ_CP016278_1_2094797_2096215 or NZ_CP016278_1_2209637_2208204 or NZ_CP016278_1_225541_226953 or NZ_CP016278_1_747398_745956 | -
2-Propyn-1-al:NAD+ oxidoreductase | H2O + NAD + 2-Propyn-1-al <-> 2 H+ + NADH + Propynoate | cytosol | 1.2.1.3, 1.1.1.70 | NZ_CP016278_1_1146172_1147626 or NZ_CP016278_1_1242320_1243795 or NZ_CP016278_1_2094797_2096215 or NZ_CP016278_1_2209637_2208204 or NZ_CP016278_1_225541_226953 or NZ_CP016278_1_747398_745956 | -
D-Glucuronolactone:NAD+ oxidoreductase | 2 H2O + NAD + Glucurone -> 3 H+ + NADH + D-Glucarate | cytosol | 1.2.1.3, 1.1.1.70 | NZ_CP016278_1_1146172_1147626 or NZ_CP016278_1_1242320_1243795 or NZ_CP016278_1_2094797_2096215 or NZ_CP016278_1_2209637_2208204 or NZ_CP016278_1_225541_226953 or NZ_CP016278_1_747398_745956 | -
4-Trimethylammoniobutanal:NAD+ 1-oxidoreductase | H2O + NAD + 4-Trimethylammoniobutanal <-> 2 H+ + NADH + gamma-butyrobetaine | cytosol | 1.2.1.47 | NZ_CP016278_1_1146172_1147626 or NZ_CP016278_1_1242320_1243795 or NZ_CP016278_1_2094770_2096209 or NZ_CP016278_1_2209637_2208204 or NZ_CP016278_1_225541_226953 or NZ_CP016278_1_747386_745956 | -
3,4-Dihydroxyphenylacetaldehyde:NAD+ oxidoreductase | H2O + NAD + Protocatechuatealdehyde <-> 2 H+ + NADH + Homoprotocatechuate | cytosol | 1.2.1.5 | NZ_CP016278_1_1146172_1147626 or NZ_CP016278_1_1242269_1243768 or NZ_CP016278_1_2094797_2096215 or NZ_CP016278_1_2209637_2208204 or NZ_CP016278_1_225541_226953 or NZ_CP016278_1_470305_468872 or NZ_CP016278_1_747398_745956 | -
(S)-Methylmalonate semialdehyde:NAD+ oxidoreductase | H2O + NAD + 3-Oxo-2-methylpropanoate <-> 2 H+ + NADH + Methylmalonate | cytosol | 1.2.1.3, 1.1.1.70 | NZ_CP016278_1_1146172_1147626 or NZ_CP016278_1_1242320_1243795 or NZ_CP016278_1_2094797_2096215 or NZ_CP016278_1_2209637_2208204 or NZ_CP016278_1_225541_226953 or NZ_CP016278_1_747398_745956 | -
Imidazole acetaldehyde:NAD+ oxidoreductase | H2O + NAD + Imidazole acetaldehyde <-> 2 H+ + NADH + 4-Imidazoleacetate | cytosol | 1.2.1.3, 1.1.1.70 | NZ_CP016278_1_1146172_1147626 or NZ_CP016278_1_1242320_1243795 or NZ_CP016278_1_2094797_2096215 or NZ_CP016278_1_2209637_2208204 or NZ_CP016278_1_225541_226953 or NZ_CP016278_1_747398_745956 | -
3alpha,7alpha-Dihydroxy-5beta-cholestan-26-al:NAD+ oxidoreductase | H2O + NAD + 3alpha,7alpha-Dihydroxy-5beta-cholestan-26-al <-> 2 H+ + NADH + 3alpha,7alpha-Dihydroxy-5beta-cholestanate | cytosol | 1.2.1.3, 1.1.1.70 | NZ_CP016278_1_1146172_1147626 or NZ_CP016278_1_1242320_1243795 or NZ_CP016278_1_2094797_2096215 or NZ_CP016278_1_2209637_2208204 or NZ_CP016278_1_225541_226953 or NZ_CP016278_1_747398_745956 | -
3,4-Dihydroxymandelaldehyde:NAD+ oxidoreductase | H2O + NAD + 3,4-Dihydroxymandelaldehyde <-> 2 H+ + NADH + Dihydroxymandelic acid | cytosol | 1.2.1.5 | NZ_CP016278_1_1146172_1147626 or NZ_CP016278_1_1242269_1243768 or NZ_CP016278_1_2094797_2096215 or NZ_CP016278_1_2209637_2208204 or NZ_CP016278_1_225541_226953 or NZ_CP016278_1_747386_745956 | -
3-Methoxy-4-hydroxyphenylglycolaldehyde:NAD+ oxidoreductase | H2O + NAD + 3-Methoxy-4-hydroxyphenylglycolaldehyde <-> 2 H+ + NADH + Vanillylmandelic acid | cytosol | 1.2.1.5 | NZ_CP016278_1_1146172_1147626 or NZ_CP016278_1_1242269_1243768 or NZ_CP016278_1_2094797_2096215 or NZ_CP016278_1_2209637_2208204 or NZ_CP016278_1_225541_226953 or NZ_CP016278_1_747386_745956 | -
5-Hydroxyindoleacetaldehyde:NAD+ oxidoreductase | H2O + NAD + 5-Hydroxyindoleacetaldehyde <-> 2 H+ + NADH + 5-Hydroxyindoleacetate | cytosol | 1.2.1.3, 1.1.1.70 | NZ_CP016278_1_1146172_1147626 or NZ_CP016278_1_1242320_1243795 or NZ_CP016278_1_2094797_2096215 or NZ_CP016278_1_2209637_2208204 or NZ_CP016278_1_225541_226953 or NZ_CP016278_1_747398_745956 | -
N4-Acetylaminobutanal:NAD+ oxidoreductase | H2O + NAD + N4-Acetylaminobutanal <-> 2 H+ + NADH + 4-Acetamidobutanoate | cytosol | 1.2.1.3, 1.1.1.70 | NZ_CP016278_1_1146172_1147626 or NZ_CP016278_1_1242320_1243795 or NZ_CP016278_1_2094797_2096215 or NZ_CP016278_1_2209637_2208204 or NZ_CP016278_1_225541_226953 or NZ_CP016278_1_747398_745956 | -
Chloroacetaldehyde:NAD+ oxidoreductase | H2O + NAD + 2-Chloroethanal <-> 2 H+ + NADH + Chloroacetic acid | cytosol | 1.2.1.3, 1.1.1.70 | NZ_CP016278_1_1146172_1147626 or NZ_CP016278_1_1242320_1243795 or NZ_CP016278_1_2094797_2096215 or NZ_CP016278_1_2209637_2208204 or NZ_CP016278_1_225541_226953 or NZ_CP016278_1_747398_745956 | -
Aldehyde:NAD+ oxidoreductase | H2O + NAD + Perillaldehyde <-> 2 H+ + NADH + Perillic acid | cytosol | 1.2.1.3, 1.1.1.70 | NZ_CP016278_1_1146172_1147626 or NZ_CP016278_1_1242320_1243795 or NZ_CP016278_1_2094797_2096215 or NZ_CP016278_1_2209637_2208204 or NZ_CP016278_1_225541_226953 or NZ_CP016278_1_747398_745956 | -
FACOAL140(ISO) | ATP + CoA + fa1 -> PPi + AMP + fa1coa | cytosol | 6.2.1.3 | NZ_CP016278_1_2692444_2694141 or NZ_CP016278_1_3506630_3508318 | -
FACOAL150(anteiso) | ATP + CoA + fa4 -> PPi + AMP + fa4coa | cytosol | 6.2.1.3 | NZ_CP016278_1_2692444_2694141 or NZ_CP016278_1_3506630_3508318 | -
FACOAL150(ISO) | ATP + CoA + fa3 -> PPi + AMP + fa3coa | cytosol | 6.2.1.3 | NZ_CP016278_1_2692444_2694141 or NZ_CP016278_1_3506630_3508318 | -
FACOAL160(ISO) | ATP + CoA + fa6 -> PPi + AMP + fa6coa | cytosol | 6.2.1.3 | NZ_CP016278_1_2692444_2694141 or NZ_CP016278_1_3506630_3508318 | -
FACOAL170(anteiso) | ATP + CoA + fa12 -> PPi + AMP + fa12coa | cytosol | 6.2.1.3 | NZ_CP016278_1_2692444_2694141 or NZ_CP016278_1_3506630_3508318 | -
FACOAL170(ISO) | ATP + CoA + fa11 -> PPi + AMP + fa11coa | cytosol | 6.2.1.3 | NZ_CP016278_1_2692444_2694141 or NZ_CP016278_1_3506630_3508318 | -
acyl-coenzyme A ligase | ATP + CoA + Myristic acid -> PPi + H+ + AMP + Myristoyl-CoA | cytosol | 6.2.1.3 | NZ_CP016278_1_2692444_2694141 or NZ_CP016278_1_3506630_3508318 | -
fatty-acid-CoA ligase (decanoate transport via vectoral Co-A coupling) | ATP [cytosol] + CoA [cytosol] + H+ [extracellular space] + Decanoate [extracellular space] -> PPi [cytosol] + 2 H+ [cytosol] + AMP [cytosol] + Decanoyl-CoA [cytosol] | several | 6.2.1.3 | NZ_CP016278_1_2692444_2694141 or NZ_CP016278_1_3506630_3508318 | -
fatty-acid-CoA ligase (dodecanoate transport via vectoral Co-A coupling) | ATP [cytosol] + CoA [cytosol] + H+ [extracellular space] + ddca [extracellular space] -> PPi [cytosol] + 2 H+ [cytosol] + AMP [cytosol] + Lauroyl-CoA [cytosol] | several | 6.2.1.3 | NZ_CP016278_1_2692444_2694141 or NZ_CP016278_1_3506630_3508318 | -
fatty-acid-CoA ligase (tetradecanoate transport via vectoral Co-A coupling) | ATP [cytosol] + CoA [cytosol] + H+ [extracellular space] + Myristic acid [extracellular space] -> PPi [cytosol] + 2 H+ [cytosol] + AMP [cytosol] + Myristoyl-CoA [cytosol] | several | 6.2.1.3 | NZ_CP016278_1_2692444_2694141 or NZ_CP016278_1_3506630_3508318 | -
fatty-acid-CoA ligase (tetradecenoate transport via vectoral Co-A coupling) | ATP [cytosol] + CoA [cytosol] + H+ [extracellular space] + tetradecenoate [extracellular space] -> PPi [cytosol] + H+ [cytosol] + AMP [cytosol] + Tetradecenoyl-CoA [cytosol] | several | 6.2.1.3 | NZ_CP016278_1_2692444_2694141 or NZ_CP016278_1_3506630_3508318 | -
fatty-acid-CoA ligase (hexadecanoate transport via vectoral Co-A coupling) | ATP [cytosol] + CoA [cytosol] + H+ [extracellular space] + Palmitate [extracellular space] -> PPi [cytosol] + 2 H+ [cytosol] + AMP [cytosol] + Palmitoyl-CoA [cytosol] | several | 6.2.1.3 | NZ_CP016278_1_2692444_2694141 or NZ_CP016278_1_3506630_3508318 | -
fatty-acid-CoA ligase (hexadecenoate transport via vectoral Co-A coupling) | ATP [cytosol] + CoA [cytosol] + H+ [extracellular space] + hexadecenoate [extracellular space] -> PPi [cytosol] + H+ [cytosol] + AMP [cytosol] + Hexadecenoyl-CoA [cytosol] | several | 6.2.1.3 | NZ_CP016278_1_2692444_2694141 or NZ_CP016278_1_3506630_3508318 | -
fatty-acid-CoA ligase (octadecanoate transport via vectoral Co-A coupling) | ATP [cytosol] + CoA [cytosol] + H+ [extracellular space] + ocdca [extracellular space] -> PPi [cytosol] + 2 H+ [cytosol] + AMP [cytosol] + strcoa [cytosol] | several | 6.2.1.3 | NZ_CP016278_1_2692444_2694141 or NZ_CP016278_1_3506630_3508318 | -
fatty-acid-CoA ligase (octadecenoate transport via vectoral Co-A coupling) | ATP [cytosol] + CoA [cytosol] + H+ [extracellular space] + octadecenoate [extracellular space] -> PPi [cytosol] + H+ [cytosol] + AMP [cytosol] + Octadecenoyl-CoA [cytosol] | several | 6.2.1.3 | NZ_CP016278_1_2692444_2694141 or NZ_CP016278_1_3506630_3508318 | -
fatty-acid-CoA ligase (hexanoate transport via vectoral Co-A coupling) | ATP [cytosol] + CoA [cytosol] + H+ [extracellular space] + Hexanoate [extracellular space] -> PPi [cytosol] + 2 H+ [cytosol] + AMP [cytosol] + Hexanoyl-CoA [cytosol] | several | 6.2.1.3 | NZ_CP016278_1_2692444_2694141 or NZ_CP016278_1_3506630_3508318 | -
fatty-acid-CoA ligase (octanoate transport via vectoral Co-A coupling) | ATP [cytosol] + CoA [cytosol] + H+ [extracellular space] + octanoate [extracellular space] -> PPi [cytosol] + 2 H+ [cytosol] + AMP [cytosol] + Octanoyl-CoA [cytosol] | several | 6.2.1.3 | NZ_CP016278_1_2692444_2694141 or NZ_CP016278_1_3506630_3508318 | -
fatty-acid--CoA ligase (octadecynoate) | ATP + CoA + octadecynoate -> PPi + AMP + Octadecynoyl-CoA | cytosol | 6.2.1.3 | NZ_CP016278_1_2692444_2694141 or NZ_CP016278_1_3506630_3508318 | -
acyl-coenzyme A ligase | ATP + CoA + ocdca -> PPi + H+ + AMP + strcoa | cytosol | 6.2.1.3 | NZ_CP016278_1_2692444_2694141 or NZ_CP016278_1_3506630_3508318 | -
acyl-coenzyme A ligase | ATP + CoA + ddca -> PPi + H+ + AMP + Lauroyl-CoA | cytosol | 6.2.1.3 | NZ_CP016278_1_2692444_2694141 or NZ_CP016278_1_3506630_3508318 | -
fatty-acid--CoA ligase (decanoate), peroxisomal | ATP + CoA + Decanoate -> PPi + H+ + AMP + Decanoyl-CoA | cytosol | 6.2.1.3 | NZ_CP016278_1_2692444_2694141 or NZ_CP016278_1_3506630_3508318 | -
1-octanal dehydrogenase (NAD+) | H2O + NAD + octanal <-> 2 H+ + NADH + octanoate | cytosol | 1.2.1.3, 1.1.1.70 | NZ_CP016278_1_1146172_1147626 or NZ_CP016278_1_1242320_1243795 or NZ_CP016278_1_2094797_2096215 or NZ_CP016278_1_2209637_2208204 or NZ_CP016278_1_225541_226953 or NZ_CP016278_1_747398_745956 | -
octanoyl-CoA ligase | ATP + CoA + octanoate -> PPi + H+ + AMP + Octanoyl-CoA | cytosol | 6.2.1.3 | NZ_CP016278_1_2692444_2694141 or NZ_CP016278_1_3506630_3508318 | -
fatty aldehyde dehydrogenase | H2O + NAD + 1-Octanal <-> 2 H+ + NADH + octanoate | cytosol | 1.2.1.3, 1.1.1.70 | NZ_CP016278_1_1146172_1147626 or NZ_CP016278_1_1242320_1243795 or NZ_CP016278_1_2094797_2096215 or NZ_CP016278_1_2209637_2208204 or NZ_CP016278_1_225541_226953 or NZ_CP016278_1_747398_745956 | -
fatty-acid--CoA ligase (Iso-C16:1) | ATP + CoA + Fatty acid (Iso-C16:1) <-> PPi + H+ + AMP + Iso-C16:1 CoA | cytosol | 6.2.1.3 | NZ_CP016278_1_2692444_2694141 or NZ_CP016278_1_3506630_3508318 | -
fatty-acid--CoA ligase (anteiso-C17:1) | ATP + CoA + Fatty acid (Anteiso-C17:1) <-> PPi + H+ + AMP + Anteiso-C17:1 CoA | cytosol | 6.2.1.3 | NZ_CP016278_1_2692444_2694141 or NZ_CP016278_1_3506630_3508318 | -
fatty-acid--CoA ligase (Iso-C17:1) | ATP + CoA + Fatty acid (Iso-C17:1) <-> PPi + H+ + AMP + Iso-C17:1 CoA | cytosol | 6.2.1.3 | NZ_CP016278_1_2692444_2694141 or NZ_CP016278_1_3506630_3508318 | -
fatty-acid--CoA ligase (Iso-C14:0) | ATP + CoA + fa1 -> PPi + AMP + Iso-C14:0 CoA | cytosol | 6.2.1.3 | NZ_CP016278_1_2692444_2694141 or NZ_CP016278_1_3506630_3508318 | -
fatty-acid--CoA ligase (anteiso-C15:0) | ATP + CoA + fa4 -> PPi + AMP + Anteiso-C15:0 CoA | cytosol | 6.2.1.3 | NZ_CP016278_1_2692444_2694141 or NZ_CP016278_1_3506630_3508318 | -
fatty-acid--CoA ligase (Iso-C15:0) | ATP + CoA + fa3 -> PPi + AMP + Iso-C15:0 CoA | cytosol | 6.2.1.3 | NZ_CP016278_1_2692444_2694141 or NZ_CP016278_1_3506630_3508318 | -
fatty-acid--CoA ligase (Iso-C16:0) | ATP + CoA + fa6 -> PPi + AMP + Iso-C16:0 CoA | cytosol | 6.2.1.3 | NZ_CP016278_1_2692444_2694141 or NZ_CP016278_1_3506630_3508318 | -
fatty-acid--CoA ligase (Iso-C17:0) | ATP + CoA + fa11 -> PPi + AMP + Iso-C17:0 CoA | cytosol | 6.2.1.3 | NZ_CP016278_1_2692444_2694141 or NZ_CP016278_1_3506630_3508318 | -
acyl coa transferase (c18:1(c9)) | ATP + CoA + Oleate -> PPi + H+ + AMP + cis-octadec-9-enoyl-coa | cytosol | 6.2.1.3 | NZ_CP016278_1_2692444_2694141 or NZ_CP016278_1_3506630_3508318 | -
3-Butyn-1-al:NAD+ oxidoreductase | H2O + NAD + 3-Butyn-1-al <-> 2 H+ + NADH + 3-Butynoate | cytosol | 1.2.1.3, 1.1.1.70 | NZ_CP016278_1_1146172_1147626 or NZ_CP016278_1_1242320_1243795 or NZ_CP016278_1_2094797_2096215 or NZ_CP016278_1_2209637_2208204 or NZ_CP016278_1_225541_226953 or NZ_CP016278_1_747398_745956 | -

Subsystem: fatty acid alpha-oxidation II